Transport, extracellular in an organism or community that the file does not name
Subsystem of modelGb1_bin20 (Angione-Lab/XTREAM-WP2-metabolic-modelling), a genome-scale metabolic model of an organism or community that the file does not name. It holds 20 reactions and 3 genes.
The model file names no subsystems; reactions are grouped by the subsystem or pathway that their identifiers have in BiGG, VMH, KEGG or MetaCyc, so a group may be only a fragment of its pathway.

1. Acetaldehyde reversible transport (ACALDt)
   Acetaldehyde [extracellular space] ⇌ Acetaldehyde [cytosol]
   Genes: none (spontaneous)

2. Benzoate transport (diffusion) (BZt)
   Benzoate [extracellular space] ⇌ Benzoate [cytosol]
   Genes: none (spontaneous)

3. CO2 transporter via diffusion (CO2t)
   CO2 [extracellular space] ⇌ CO2 [cytosol]
   Genes: none (spontaneous)

4. Transport of Dihydroxyacetone Phosphate (DHAPtr)
   Dihydroxyacetone phosphate [extracellular space] ⇌ Dihydroxyacetone phosphate [cytosol]

5. Transport of N-Formimidoyl-L-Glutamate (FORGLUt)
   N-Formimidoyl-L-glutamate [cytosol] ⇌ N-Formimidoyl-L-glutamate [extracellular space]

6. Formate transport via diffusion (FORt)
   Formate [cytosol] → Formate [extracellular space]

7. Glycoaldehydye reversible transport (GCALDt)
   Glycolaldehyde [extracellular space] ⇌ Glycolaldehyde [cytosol]

8. H2O transport via diffusion (H2Ot)
   H2O [extracellular space] ⇌ H2O [cytosol]
   Genes: none (spontaneous)

9. LYStiDF (LYSt5r)
   L-Lysine [extracellular space] ⇌ L-Lysine [cytosol]

10. Nicotinic acid transport (NACt)
   Nicotinate [extracellular space] ⇌ Nicotinate [cytosol]

11. Sodium proton antiporter  HNA is 11 (NAt3_1)
   H+ [extracellular space] + Sodium [cytosol] → H+ [cytosol] + Sodium [extracellular space]
   Genes: NODE_119740_length_1424_cov_26_803506

12. Nicotinamide acid uptake (NCAMUP)
   Nicotinamide [extracellular space] ⇌ Nicotinamide [cytosol]

13. Ammonia reversible transport (NH4t)
   Ammonium [extracellular space] ⇌ Ammonium [cytosol]
   Genes: NODE_93478_length_1669_cov_28_766419

14. Octadecenoate  n C181  transport in via uniport (OCDCEAt)
   Octadecenoate (n-C18:1) [extracellular space] ⇌ Octadecenoate (n-C18:1) [cytosol]

15. Heme transport (PHEMEt)
   Protoheme [extracellular space] ⇌ Protoheme [cytosol]

16. L proline reversible transport via proton symport (PROt2r)
   H+ [extracellular space] + L-Proline [extracellular space] → H+ [cytosol] + L-Proline [cytosol]
   Genes: NODE_100552_length_1595_cov_13_781169

17. Pyridoxine transport via diffusion (PYDXNtr)
   Pyridoxine [extracellular space] ⇌ Pyridoxine [cytosol]

18. Spermidine transport in via proton antiport (SPMDt3i)
   H+ [extracellular space] + Spermidine [cytosol] → H+ [cytosol] + Spermidine [extracellular space]

19. D xylose reversible transport (XYLt)
   D-Xylose [extracellular space] ⇌ D-Xylose [cytosol]

20. Major Facilitator(MFS) TCDB:2.A.1.44.1 (r2535)
   L-Homoserine [extracellular space] ⇌ L-Homoserine [cytosol]